KBase model GCF_000063525.1: Glycine, serine and threonine metabolism
Organism: Synechococcus sp. RCC307
16 reactions and 17 genes.
The model file names no subsystems; reactions are grouped by the subsystem or pathway that their identifiers have in BiGG, VMH, KEGG or MetaCyc, so a group may be only a fragment of its pathway.

reaction | equation | compartment | EC | gene rule | PMID
rxn00337_c0: ATP:L-aspartate 4-phosphotransferase | ATP + L-Aspartate <=> ADP + 4-Phospho-L-aspartate | cytosol | 2.7.2.4 | SYNRCC307_RS00375 | -
rxn01643_c0: L-Aspartate-4-semialdehyde:NADP+ oxidoreductase (phosphorylating) | NADPH + H+ + 4-Phospho-L-aspartate => NADP + Phosphate + L-Aspartate4-semialdehyde | cytosol | 1.2.1.11 | SYNRCC307_RS00340 | -
rxn01301_c0: L-Homoserine:NAD+ oxidoreductase | NAD + L-Homoserine <=> NADH + H+ + L-Aspartate4-semialdehyde | cytosol | 1.1.1.3 | SYNRCC307_RS03460 | -
rxn01302_c0: L-Homoserine:NADP+ oxidoreductase | NADP + L-Homoserine <=> NADPH + H+ + L-Aspartate4-semialdehyde | cytosol | 1.1.1.3 | SYNRCC307_RS03460 | -
rxn00269_c0: glycine:oxygen oxidoreductase (deaminating) | H2O + O2 + Glycine => NH3 + H2O2 + Glyoxalate | cytosol | 1.4.3.19, 1.4.3.2, 1.4.3.3 | SYNRCC307_RS11340 | -
rxn01300_c0: ATP:L-homoserine O-phosphotransferase | ATP + L-Homoserine <=> ADP + H+ + O-Phospho-L-homoserine | cytosol | 2.7.1.39 | SYNRCC307_RS04545 | -
rxn01069_c0: O-phospho-L-homoserine phosphate-lyase (adding water;L-threonine-forming) | H2O + O-Phospho-L-homoserine => Phosphate + L-Threonine | cytosol | 4.2.3.1, 4.2.99.2 | SYNRCC307_RS12115 and SYNRCC307_RS07125 | -
rxn00737_c0: L-threonine ammonia-lyase (2-oxobutanoate-forming) | L-Threonine => NH3 + 2-Oxobutyrate | cytosol | 4.3.1.19 | SYNRCC307_RS06640 | -
rxn01101_c0: 3-Phospho-D-glycerate:NAD+ 2-oxidoreductase | NAD + 3-Phosphoglycerate <=> NADH + H+ + 3-Phosphonooxypyruvate | cytosol | 1.1.1.95 | SYNRCC307_RS08790 | -
rxn01102_c0: ATP:(R)-glycerate 3-phosphotransferase | ADP + H+ + 3-Phosphoglycerate => ATP + Glycerate | cytosol | 2.7.1.31 | - | -
rxn06493_c0: dihydrolipoylprotein:NAD+ oxidoreductase | NAD + Dihydrolipolprotein <=> NADH + H+ + Lipoylprotein | cytosol | 1.8.1.4 | SYNRCC307_RS02930 or (SYNRCC307_RS11410 and SYNRCC307_RS11415) or SYNRCC307_RS11415 | -
rxn06377_c0: glycine:lipoylprotein oxidoreductase (decarboxylating and acceptor-aminomethylating) | Glycine + H+ + Lipoylprotein => CO2 + S-Aminomethyldihydrolipoylprotein | cytosol | 1.4.4.2 | SYNRCC307_RS11410 | -
rxn06600_c0: S-aminomethyldihydrolipoylprotein:(6S)-tetrahydrofolate aminomethyltransferase (ammonia-forming) | Tetrahydrofolate + S-Aminomethyldihydrolipoylprotein => NH3 + 5-10-Methylenetetrahydrofolate + Dihydrolipolprotein | cytosol | 2.1.2.10 | SYNRCC307_RS11635 and SYNRCC307_RS11415 | -
rxn00692_c0: 5,10-Methylenetetrahydrofolate:glycine hydroxymethyltransferase | H2O + Glycine + 5-10-Methylenetetrahydrofolate <=> L-Serine + Tetrahydrofolate | cytosol | 2.1.2.1 | SYNRCC307_RS11105 | -
rxn00422_c0: L-Serine:pyruvate aminotransferase | Pyruvate + L-Serine <=> L-Alanine + Hydroxypyruvate | cytosol | 2.6.1.51 | SYNRCC307_RS06145 | -
rxn01964_c0: L-serine hydro-lyase [adding 1-C-(indol-3-yl)glycerol 3-phosphate; L-tryptophan and glyceraldehyde-3-phosphate-forming] | L-Serine + Indoleglycerol phosphate => H2O + L-Tryptophan + Glyceraldehyde3-phosphate | cytosol | 4.2.1.20 | SYNRCC307_RS10830 and SYNRCC307_RS07640 | -

Genes: SYNRCC307_RS02930, SYNRCC307_RS11410, SYNRCC307_RS11415, SYNRCC307_RS00375, SYNRCC307_RS11105, SYNRCC307_RS11340, SYNRCC307_RS03460, SYNRCC307_RS00340, SYNRCC307_RS06640, SYNRCC307_RS06145, SYNRCC307_RS04545, SYNRCC307_RS12115, SYNRCC307_RS07125, SYNRCC307_RS08790, SYNRCC307_RS11635, SYNRCC307_RS10830, SYNRCC307_RS07640